sucrose biosynthesis II in an organism or community that the file does not name
Subsystem of Leptolyngbya_sp.O-77 (paromita98/RECONSTRUCTION-OF-GENOME-SCALE-METABOLIC-MODEL), a genome-scale metabolic model of an organism or community that the file does not name. It holds 23 reactions and 11 genes.

1. D-Ribose 1,5-phosphomutase (rxn00778_c0), EC 5.4.2.2, 2.7.5.1
   Ribose 1-phosphate <-> ribose-5-phosphate  (cytosol)
   Genes: NZ_AP017367_1_5402901_5401276

2. ATP:beta-D-glucose 6-phosphotransferase (rxn01169_c0), EC 2.7.1.1, 2.7.1.2
   beta-D-Glucose + ATP -> H+ + ADP + beta-D-Glucose 6-phosphate  (cytosol)
   Genes: NZ_AP017367_1_584197_585234

3. alpha-D-Glucose 6-phosphate ketol-isomerase (rxn01977_c0), EC 5.3.1.9
   D-glucose-6-phosphate <-> beta-D-Glucose 6-phosphate  (cytosol)
   Genes: NZ_AP017367_1_1253270_1251738

4. beta-D-Glucose 6-phosphate ketol-isomerase (rxn02380_c0), EC 5.3.1.9
   beta-D-Glucose 6-phosphate <-> D-fructose-6-phosphate  (cytosol)
   Genes: NZ_AP017367_1_1253270_1251738

5. UDPglucose:D-fructose-6-phosphate 2-alpha-D-glucosyltransferase (rxn00553_c0), EC 2.4.1.14
   UDP-glucose + D-fructose-6-phosphate -> UDP + 6-Phosphosucrose  (cytosol)
   Genes: NZ_AP017367_1_1031682_1033784

6. sucrose-6F-phosphate phosphohydrolase (rxn00578_c0), EC 3.1.3.24
   H2O + 6-Phosphosucrose -> Phosphate + Sucrose  (cytosol)
   Genes: NZ_AP017367_1_1031676_1033778

7. UDP-glucose:D-fructose-6-phosphate 2-alpha-D-glucosyltransferase (rxn15062_c0), EC 2.4.1.14
   UDP-glucose + 6-O-phosphonato-beta-D-fructofuranose <-> UDP + 6-Phosphosucrose  (cytosol)
   Genes: NZ_AP017367_1_1031682_1033784

8. D-glucose-6-phosphate aldose-ketose-isomerase (rxn00558_c0), EC 5.3.1.9
   D-glucose-6-phosphate <-> D-fructose-6-phosphate  (cytosol)
   Genes: NZ_AP017367_1_1253270_1251738

9. alpha-D-glucose 1,6-phosphomutase (rxn12204_c0), EC 5.4.2.2, 2.7.5.1
   Glucose-1-phosphate <-> beta-D-Glucose 6-phosphate  (cytosol)
   Genes: NZ_AP017367_1_5402901_5401276

10. alpha-D-Hexose 1-phosphate 1,6-phosphomutase (rxn02379_c0), EC 5.4.2.2, 2.7.5.1
   alpha-D-Hexose 1-phosphate <-> alpha-D-Hexose 6-phosphate  (cytosol)
   Genes: NZ_AP017367_1_5402901_5401276

11. 1,4-alpha-D-Glucan:orthophosphate alpha-D-glucosyltransferase (rxn06096_c0), EC 2.4.1.1
   Phosphate + Starch -> Glucose-1-phosphate + Amylose  (cytosol)
   Genes: NZ_AP017367_1_1868780_1871200 or NZ_AP017367_1_482467_480035 or NZ_AP017367_1_5177287_5179617

12. UTP:alpha-D-glucose-1-phosphate uridylyltransferase (rxn00213_c0), EC 2.7.7.64, 2.7.7.9
   UTP + Glucose-1-phosphate <-> PPi + UDP-glucose  (cytosol)
   Genes: NZ_AP017367_1_4474461_4475468 or NZ_AP017367_1_964120_963026

13. alpha-D-Glucose 1-phosphate 1,6-phosphomutase (rxn00704_c0), EC 5.4.2.2, 2.7.5.1
   Glucose-1-phosphate <-> D-glucose-6-phosphate  (cytosol)
   Genes: NZ_AP017367_1_5402901_5401276

14. glycogen phosphorylase (rxn10363_c0), EC 2.4.1.1
   Phosphate + branching glycogen <-> Glucose-1-phosphate + glycogen(n-1)branch  (cytosol)
   Genes: NZ_AP017367_1_1868780_1871200 or NZ_AP017367_1_482467_480035 or NZ_AP017367_1_5177287_5179617

15. Amylomaltase (maltotriose) (rxn08126_c0), EC 2.4.1.25, 2.4.1.3
   Maltose + Amylotriose <-> D-Glucose + Maltotetraose  (cytosol)
   Genes: NZ_AP017367_1_3990525_3991793

16. ATP:D-glucose 6-phosphotransferase (rxn00216_c0), EC 2.7.1.1, 2.7.1.2
   D-Glucose + ATP -> H+ + ADP + D-glucose-6-phosphate  (cytosol)
   Genes: NZ_AP017367_1_584197_585234

17. Amylomaltase (maltotetraose) (rxn08127_c0), EC 2.4.1.25, 2.4.1.3
   Maltose + Maltotetraose <-> D-Glucose + Maltopentaose  (cytosol)
   Genes: NZ_AP017367_1_3990525_3991793

18. Amylomaltase (maltopentaose) (rxn08128_c0), EC 2.4.1.25, 2.4.1.3
   Maltose + Maltopentaose <-> D-Glucose + Maltohexaose  (cytosol)
   Genes: NZ_AP017367_1_3990525_3991793

19. Amylomaltase (maltohexaose) (rxn08129_c0), EC 2.4.1.25, 2.4.1.3
   Maltose + Maltohexaose <-> D-Glucose + Maltoheptaose  (cytosol)
   Genes: NZ_AP017367_1_3990525_3991793

20. D-Ribose 1,5-phosphomutase (rxn15115_c0), EC 5.4.2.2, 2.7.5.1
   Ribose 1-phosphate <-> alpha-D-Ribose 5-phosphate  (cytosol)
   Genes: NZ_AP017367_1_5402901_5401276

21. ATP:alpha-D-glucose 6-phosphotransferase (rxn15249_c0), EC 2.7.1.1, 2.7.1.2
   ATP + ALPHA-D-GLUCOSE -> H+ + ADP + 6-O-phosphonato-alpha-D-glucopyranose  (cytosol)
   Genes: NZ_AP017367_1_584197_585234

22. alpha-D-Glucose 6-phosphate ketol-isomerase (rxn15364_c0), EC 5.3.1.9
   6-O-phosphonato-alpha-D-glucopyranose <-> 6-O-phosphonato-beta-D-fructofuranose  (cytosol)
   Genes: NZ_AP017367_1_1253270_1251738

23. R06185 (rxn15594_c0), EC 2.4.1.1
   Phosphate + Dextrin -> Glucose-1-phosphate + Amylose  (cytosol)
   Genes: NZ_AP017367_1_1868780_1871200 or NZ_AP017367_1_482467_480035 or NZ_AP017367_1_5177287_5179617